722438.5 (emmamglass/PATHGENN): Glycolysis / Gluconeogenesis
Organism: Mycoplasmoides pneumoniae FH
19 reactions and 16 genes.
The model file names no subsystems; reactions are grouped by the subsystem or pathway that their identifiers have in BiGG, VMH, KEGG or MetaCyc, so a group may be only a fragment of its pathway.
Identifiers like mpj:MPNE_0452 are KEGG genes, often of other species, which seem to stand in for this genome's matching genes.

- Dihydrolipoamide-E + NAD <-> Enzyme N6-(lipoyl)lysine + NADH + H+ in the cytosol. Enzyme N6-(Dihydrolipoyl)Lysine:Nad+ Oxidoreductase; Dihydrolipoyl Dehydrogenase (EC 1.8.1.4), encoded by mpj:MPNE_0452.
- 3-Phosphoglycerate <-> 2-Phospho-D-glycerate in the cytosol. 2-Phospho-D-glycerate 2,3-phosphomutase (EC 5.4.2.1, 5.4.2.11, 5.4.2.12), encoded by mpm:MPNA6280.
- 2-Phospho-D-glycerate <-> H2O + Phosphoenolpyruvate in the cytosol. 14-3-2-protein (EC 4.2.1.11), encoded by mpn:MPN606.
- ADP + Phosphoenolpyruvate + H+ <-> ATP + Pyruvate in the cytosol. ATP:pyruvate 2-O-phosphotransferase (EC 2.7.1.40), encoded by mpn:MPN303.
- TPP + Pyruvate + H+ -> 2-Hydroxyethyl-ThPP + CO2 in the cytosol. pyruvate dehydrogenase E1 component alpha subunit (EC 1.2.4.1, 2.2.1.6, 4.1.1.1), encoded by mpn:MPN393 or mpn:MPN392.
- Lipoamide + 2-Hydroxyethyl-ThPP <-> TPP + S-Acetyldihydrolipoamide in the cytosol. 2-(alpha-Hydroxyethyl)thiamine diphosphate:lipoamide (EC 1.2.4.1), encoded by mpn:MPN393 or mpn:MPN392.
- Acetyl-CoA + Dihydrolipoamide <-> CoA + S-Acetyldihydrolipoamide in the cytosol. DIHYDLIPACETRANS-RXN (EC 2.3.1.12), encoded by mpn:MPN391.
- L-Lactate + NAD <-> NADH + Pyruvate + H+ in the cytosol. (S)-Lactate:NAD+ oxidoreductase (EC 1.1.1.27), encoded by mpn:MPN674.
- ATP + 3-Phosphoglycerate <-> ADP + 1,3-Bisphospho-D-glycerate in the cytosol. 3-PGK (EC 2.7.2.3), encoded by mpj:MPNE_0502.
- NAD + Phosphate + Glyceraldehyde3-phosphate <-> 1,3-Bisphospho-D-glycerate + NADH + H+ in the cytosol. 3-phosphoglyceraldehyde dehydrogenase (EC 1.2.1.12, 1.2.1.59), encoded by mpn:MPN430.
- ALPHA-D-GLUCOSE + Protein N-pros-phosphohistidine <-> 6-O-phosphonato-alpha-D-glucopyranose + Protein histidine in the cytosol. Protein-N(pai)-phosphohistidine:sugar N(pai)-phosphotransferase (EC 2.7.1.69), encoded by mpm:MPNA2070.
- 6-O-phosphonato-alpha-D-glucopyranose <-> 6-O-phosphonato-beta-D-fructofuranose in the cytosol. RXN-6182 (EC 5.3.1.9), encoded by mpm:MPNA2500.
- ATP + 6-O-phosphonato-beta-D-fructofuranose <-> ADP + H+ + 1,6-di-O-phosphonato-beta-D-fructofuranose in the cytosol. 6-phosphofructokinase (EC 2.7.1.11), encoded by mpn:MPN302.
- 1,6-di-O-phosphonato-beta-D-fructofuranose <-> Glycerone-phosphate + Glyceraldehyde3-phosphate in the cytosol. 1,6-Diphosphofructose aldolase (EC 4.1.2.13), encoded by mpm:MPNA0250.
- Glyceraldehyde3-phosphate <-> Glycerone-phosphate in the cytosol. Triosephosphate Isomerase (EC 5.3.1.1), encoded by mpn:MPN629.
- Glucose-1-phosphate <-> 6-O-phosphonato-alpha-D-glucopyranose in the cytosol. Phosphoglucose Mutase (EC 5.4.2.2), no gene assigned.
- Ethanol + NAD <-> NADH + H+ + Acetaldehyde in the cytosol. ALCOHOL-DEHYDROG-RXN (EC 1.1.1.1, 1.1.1.71), encoded by phb:HYN04_09505.
- D-glucose-6-phosphate <-> beta-D-Glucose 6-phosphate in the cytosol. Glucose-6-Phosphate Isomerase (EC 5.1.3.15, 5.3.1.9), encoded by mpm:MPNA2500.
- beta-D-Glucose 6-phosphate <-> D-fructose-6-phosphate in the cytosol. Glucose-6-Phosphate Isomerase (EC 5.3.1.9), encoded by mpm:MPNA2500.